KBase model GCF_000191145.1, a genome-scale metabolic model of Acinetobacter pittii PHEA-2: subsystems with one or two reactions
The model file names no subsystems; reactions are grouped by the subsystem or pathway that their identifiers have in BiGG, VMH, KEGG or MetaCyc, so a group may be only a fragment of its pathway.

1. Isochorismate pyruvate-hydrolase, EC 3.3.2.1
   H2O + Isochorismate -> Pyruvate + 2,3-Dihydroxy-2,3-dihydrobenzoate  (cytosol)
   Genes: ywoC
Subsystem: Biosynthesis of siderophore group nonribosomal peptides

1. Sulfate adenyltransferase
   H2O + ATP + GTP + Sulfate <-> Phosphate + PPi + GDP + H+ + APS  (cytosol)
   Genes: cysD and cysNC
2. O3-acetyl-L-serine:thiosulfate 2-amino-2-carboxyethyltransferase (reducing, L-cysteine-forming), EC 2.5.1.47, 2.5.1.49
   H2S2O3 + O-Acetyl-L-serine + trdrd -> Acetate + H+ + Sulfite + L-Cysteine + trdox  (cytosol)
   Genes: cysK and cysM
Subsystem: Cysteine Metabolism

1. sn-glycerol 3-phosphate:ubiquinone-8 oxidoreductase, EC 1.1.5.3, 1.1.99.5
   Glycerol-3-phosphate + Ubiquinone-8 -> Glycerone-phosphate + Ubiquinol-8  (cytosol)
   Genes: glpD
2. anaerobic glycerol-3-phosphate dehydrogenase, EC 1.1.5.3, 1.1.99.5
   Glycerol-3-phosphate + 2-Demethylmenaquinone 8 -> Glycerone-phosphate + 2-Demethylmenaquinol 8  (cytosol)
   Genes: glpD
Subsystem: glycerol-3-phosphate to cytochrome bo oxidase electron transfer

1. D-arabinose-5-phosphate aldose-ketose-isomerase, EC 5.3.1.13
   D-Arabinose5-phosphate <-> D-Ribulose5-phosphate  (cytosol)
   Genes: kdsD
Subsystem: superpathway of (Kdo)2-lipid A biosynthesis

1. diphosphate phosphohydrolase, EC 3.6.1.1
   H2O + PPi -> 2 Phosphate + H+  (cytosol)
   Genes: ppa
Subsystem: (aminomethyl)phosphonate degradation

1. Tricarballylate oxidase
   Ubiquinone-8 + tricarballylate <-> cis-Aconitate + Ubiquinol-8  (cytosol)
   Genes: ifcA and citB
2. Acetyl-CoA:maltose O-acetyltransferase, EC 2.3.1.79
   Acetyl-CoA + Maltose -> CoA + Acetyl-maltose  (cytosol)
   Genes: BDGL_002975
Subsystem: Alternate Carbon Metabolism

1. 1-hydroxy-2-naphthoate,NADH:oxygen oxidoreductase (2-hydroxylating, decarboxylating), EC 1.14.13.1, 1.14.13.135
   NADH + O2 + 2 H+ + 1-Hydroxy-2-naphthoate -> H2O + NAD + CO2 + 1,2-Naphthalenediol  (cytosol)
   Genes: salR and aba2
Subsystem: Polycyclic aromatic hydrocarbon degradation

1. 1D-myo-Inositol 1-phosphate phosphohydrolase, EC 3.1.3.25
   H2O + Inositol 1-phosphate -> Phosphate + L-Inositol  (cytosol)
   Genes: suhB
2. 1D-myo-Inositol 4-phosphate phosphohydrolase, EC 3.1.3.25
   H2O + Inositol 4-phosphate -> Phosphate + L-Inositol  (cytosol)
   Genes: suhB
Subsystem: Inositol phosphate metabolism

1. dihydroorotic acid (menaquinone-8), EC 1.3.3.1
   S-Dihydroorotate + Menaquinone 8 -> Orotate + Menaquinol 8  (cytosol)
   Genes: pyrD
Subsystem: Purine and Pyrimidine Biosynthesis

1. D-Fructose-1,6-bisphosphate 1-phosphohydrolase, EC 3.1.3.11
   H2O + D-fructose-1,6-bisphosphate <-> Phosphate + D-fructose-6-phosphate  (cytosol)
   Genes: BDGL_002032
2. D-fructose-1,6-bisphosphate D-glyceraldehyde-3-phosphate-lyase (glycerone-phosphate-forming), EC 4.1.2.13
   D-fructose-1,6-bisphosphate <-> Glycerone-phosphate + Glyceraldehyde3-phosphate  (cytosol)
   Genes: fba
Subsystem: Methane metabolism

1. (5-Glutamyl)-peptide:amino-acid 5-glutamyltransferase, EC 2.3.2.2
   L-Glutamate + L-3-Cyanoalanine <-> H2O + gamma-Glutamyl-beta-cyanoalanine  (cytosol)
   Genes: ggt
Subsystem: Cyanoamino acid metabolism

1. (2-Aminoethyl)phosphonate:pyruvate aminotransferase, EC 2.6.1.37
   Pyruvate + Ciliatine <-> L-Alanine + Phosphonoacetaldehyde  (cytosol)
   Genes: phnW
2. 2-Phosphonoacetaldehyde phosphonohydrolase, EC 3.11.1.1
   H2O + Phosphonoacetaldehyde -> Phosphate + H+ + Acetaldehyde  (cytosol)
   Genes: phnX
Subsystem: Phosphonate and phosphinate metabolism

1. FMNH2:NAD+ oxidoreductase, EC 1.5.1.-, 1.5.1.29, 1.5.1.39
   NADH + FMN + 2 H+ -> NAD + FMNH2  (cytosol)
   Genes: msuE
Subsystem: Butirosin and neomycin biosynthesis

1. 2,5-Dihydro-5-oxofuran-2-acetate lyase (decyclizing), EC 5.5.1.1
   Muconolactone <-> H+ + cis,cis-Muconate  (cytosol)
   Genes: catB
2. 5-oxo-2,5-dihydrofuran-2-acetate delta3-delat2-isomerase, EC 5.3.3.4
   Muconolactone <-> 3-oxoadipate-enol-lactone  (cytosol)
   Genes: catC
Subsystem: catechol degradation to beta-ketoadipate

1. acyl-CoA:sn-glycerol-3-phosphate 1-O-acyltransferase, EC 2.3.1.15
   Glycerol-3-phosphate + strcoa -> CoA + 1-octadecanoyl-sn-glycerol 3-phosphate  (cytosol)
   Genes: plsB
Subsystem: superpathway of phospholipid biosynthesis I (bacteria)

1. Sedoheptulose 1,7-bisphosphate D-glyceraldehyde-3-phosphate-lyase, EC 4.1.2.-, 4.1.2.13
   Sedoheptulose 1,7-bisphosphate <-> Glycerone-phosphate + D-Erythrose4-phosphate  (cytosol)
   Genes: fba
2. D-Fructose 6-phosphate:D-glyceraldehyde-3-phosphate glycolaldehyde transferase, EC 2.2.1.1
   D-fructose-6-phosphate + Glyceraldehyde3-phosphate <-> D-Xylulose5-phosphate + D-Erythrose4-phosphate  (cytosol)
   Genes: tktA or y4mN or y4mO
Subsystem: Carbon fixation in photosynthetic organisms

1. Undecaprenyl-diphospho-N-acetylmuramoyl-(N-acetylglucosamine)-, EC 6.3.1.2
   ATP + NH3 + Undecaprenyl-diphospho-N-acetylmuramoyl-(N-acetylglucosamine)-L-alanyl-D-glutamyl-L-lysyl-D-alanyl-D-alanine -> ADP + Phosphate + H+ + Undecaprenyl-diphospho-N-acetylmuramoyl-(N-acetylglucosamine)-L-alanyl-D-glutaminyl-L-lysyl-D-alanyl-D-alanine  (cytosol)
   Genes: glnA
Subsystem: Peptidoglycan Metabolism

1. 5-Carboxymethyl-2-hydroxymuconate delta2,delta4-2-oxo,delta3-isomerase, EC 5.3.3.10
   5-Carboxymethyl-2-hydroxymuconate <-> 5-Carboxy-2-oxohept-3-enedioate  (cytosol)
   Genes: BDGL_001582
2. Tyramine:oxygen oxidoreductase(deaminating)(flavin-containing), EC 1.4.3.21, 1.4.3.4, 1.4.3.6
   H2O + O2 + Tyramine -> NH3 + H2O2 + 4-Hydroxyphenylacetaldehyde  (cytosol)
   Genes: tynA
Subsystem: Tyrosine metabolism

1. ATP:D-tagatose-6-phosphate 1-phosphotransferase, EC 2.7.1.11, 2.7.1.144, 2.7.1.56
   ATP + D-Tagatose 6-phosphate <-> ADP + H+ + D-Tagatose 1,6-biphosphate  (cytosol)
   Genes: BDGL_001426
2. UDPglucose 4-epimerase, EC 5.1.3.2
   UDP-glucose <-> UDP-galactose  (cytosol)
   Genes: galE and galE
Subsystem: Galactose metabolism

1. Superoxide:superoxide oxidoreductase, EC 1.15.1.1
   2 H+ + 2 O2- -> O2 + H2O2  (cytosol)
   Genes: sodB or sodC
Subsystem: superoxide radicals degradation

1. GTP 7,8-8,9-dihydrolase, EC 3.5.4.16
   H2O + GTP -> Formate + H+ + 7,8-Dihydroneopterin 3'-triphosphate  (cytosol)
   Genes: folE
2. 1,4-dihydroxy-2-naphthoate octaprenyltransferase, EC 2.5.1.74
   1-4-Dihydroxy-2-naphthoate + Farnesylfarnesylgeraniol -> CO2 + PPi + 2-Demethylmenaquinol 8  (cytosol)
Subsystem: superpathway of chorismate metabolism

1. FAD-dependent malate dehydrogenase, EC 1.1.5.4, 1.1.99.16
   L-Malate + Ubiquinone-8 -> Oxaloacetate + Ubiquinol-8  (cytosol)
   Genes: mqo
Subsystem: TCA cycle VII (acetate-producers)

1. Trehalose-6-phosphate phosphohydrolase, EC 3.1.3.12
   H2O + Trehalose 6-phosphate -> Phosphate + TRHL  (cytosol)
   Genes: otsB
Subsystem: Starch and sucrose metabolism

1. salicylate,NADH:oxygen oxidoreductase (1-hydroxylating, decarboxylating), EC 1.14.13.1
   NADH + O2 + 2 H+ + SALC -> H2O + NAD + CO2 + Catechol  (cytosol)
   Genes: salR and aba2
Subsystem: Dioxin degradation

1. NADH dehydrogenase (ubiquinone-8 & 3.5 protons), EC 1.6.5.3
   NADH [cytosol] + 4.5 H+ [cytosol] + Ubiquinone-8 [cytosol] <-> NAD [cytosol] + 3.5 H+ [extracellular space] + Ubiquinol-8 [cytosol]
   Genes: nuoB and nuoA and nuoCD and nuoE and nuoM and nuoI and nuoK and nuoN and nuoL and nuoH and nuoF and nuoG and nuoJ
Subsystem: Oxidoreduction of electron transfer metabolites

1. Farnesyl diphosphate:Isopentenyl diphosphate farnesyl cistransferase, EC 2.5.1.-
   Isopentenyldiphosphate + Farnesyldiphosphate -> PPi + H+ + trans,trans,cis-Geranylgeranyl diphosphate  (cytosol)
   Genes: ispU
Subsystem: rubber biosynthesis

1. D-Amino acid dehydrogenase, EC 1.4.99.1
   H2O + FAD + H+ + D-Alanine <-> NH3 + Pyruvate + FADH2  (cytosol)
   Genes: dadA3 and dadA
Subsystem: Alanine and Aspartate Metabolism

1. acyl-CoA dehydrogenase (hexadecanoyl-CoA)
   NADH + H+ + (2E)-Hexadecenoyl-CoA -> NAD + Palmitoyl-CoA  (cytosol)
   Genes: BDGL_001351
Subsystem: Lipids

1. F(1)-ATPase, EC 3.6.3.14, 7.1.2.2
   ADP [cytosol] + Phosphate [cytosol] + 4 H+ [extracellular space] <-> H2O [cytosol] + ATP [cytosol] + 3 H+ [cytosol]
   Genes: atpH and atpD and atpI and atpC and atpA and atpG
Subsystem: ATP biosynthesis

1. S-adenosyl-L-methionine:uroporphyrinogen-III C-methyltransferase, EC 2.1.1.107
   S-Adenosyl-L-methionine + UroporphyrinogenIII <-> S-Adenosyl-homocysteine + H+ + Precorrin 1  (cytosol)
   Genes: cysG
2. S-adenosyl-L-methionine:precorrin-1 C-methyltransferase, EC 2.1.1.107
   S-Adenosyl-L-methionine + Precorrin 1 <-> S-Adenosyl-homocysteine + Precorrin 2  (cytosol)
   Genes: cysG
Subsystem: adenosylcobalamin biosynthesis II (aerobic)

1. alanine racemase, EC 5.1.1.1
   L-Alanine <-> D-Alanine  (cytosol)
   Genes: alr2 and alr and dadX
2. D-AlanineD-Alanine ligase (ADP-forming), EC 6.3.2.4
   ATP + 2 D-Alanine -> ADP + Phosphate + H+ + Ala-Ala  (cytosol)
Subsystem: D-Alanine metabolism

1. D-lactate dehydrogenase, EC 1.1.-.-, 1.1.2.4, 1.1.5.-
   D-Lactate + Ubiquinone-8 -> Pyruvate + Ubiquinol-8  (cytosol)
   Genes: dld
Subsystem: superpathway of methylglyoxal degradation

1. dihydronicotinamide adenine dinucleotide-coenzyme Q reductase, EC 1.6.5.2, 1.6.5.3, 1.6.5.9
   NADH + H+ + Ubiquinone-8 -> NAD + Ubiquinol-8  (cytosol)
   Genes: ndh and yjlD
2. fumarate reductase complex (i.e. FRD, involved in anaerobic respiration, repressed in aerobic respiration), EC 1.3.5.1, 1.3.99.1
   Succinate + Ubiquinone-8 <-> Fumarate + Ubiquinol-8  (cytosol)
   Genes: sdhA or (sdhC and sdhD) or (sdhB and sdhA)
Subsystem: aerobic respiration I (cytochrome c)

1. (S)-3-hydroxy-3-methylglutaryl-CoA acetoacetate-lyase (acetyl-CoA-forming), EC 4.1.3.4
   HMG-CoA <-> Acetyl-CoA + Acetoacetate  (cytosol)
   Genes: BDGL_001215 and mvaB and BDGL_001216 and hmgCl
2. succinyl-CoA:acetoacetate CoA-transferase, EC 2.8.3.5
   Succinyl-CoA + Acetoacetate <-> Succinate + Acetoacetyl-CoA  (cytosol)
   Genes: atoD
Subsystem: Synthesis and degradation of ketone bodies

1. acetyl-CoA:acetoin O-acetyltransferase, EC 2.3.1.190
   NAD + CoA + ACTN <-> NADH + Acetyl-CoA + H+ + Acetaldehyde  (cytosol)
   Genes: acoA and acoC and acoD and acoB
Subsystem: acetoin degradation

1. S-methylmethionine homocysteine transmethylase, EC 2.1.1.10
   Homocysteine + S-Methyl-L-methionine <-> 2 L-Methionine + H+  (cytosol)
   Genes: hmt-1
Subsystem: L-methionine salvage from L-homocysteine

1. trans-2-hexenoyl-CoA  reductase (NAD+), EC 1.3.1.44
   NADH + H+ + (2E)-Hexenoyl-CoA -> NAD + Hexanoyl-CoA  (cytosol)
   Genes: BDGL_001351
Subsystem: pyruvate fermentation to hexanol (engineered)

1. acyl-coenzyme A ligase, EC 6.2.1.3
   ATP + CoA + ocdca -> PPi + AMP + H+ + strcoa  (cytosol)
   Genes: fadD and BDGL_003039 and acsF2 and dhbF and fadD and BDGL_003309
2. acyl-coenzyme A ligase, EC 6.2.1.3
   ATP + CoA + Myristic acid -> PPi + AMP + H+ + Myristoyl-CoA  (cytosol)
   Genes: fadD and BDGL_003039 and acsF2 and dhbF and fadD and BDGL_003309
Subsystem: long-chain fatty acid activation

1. isobutyryl-CoA dehydrogenase, EC 1.3.8.-
   FADH2 + Methacrylyl-CoA -> FAD + H+ + Isobutyryl-CoA  (cytosol)
   Genes: acadM
Subsystem: L-valine degradation I

1. 3-Hydroxy-2-methylpropanoate:NAD+ oxidoreductase, EC 1.1.1.31
   NAD + 3-Hydroxyisobutyrate <-> NADH + H+ + 3-Oxo-2-methylpropanoate  (cytosol)
   Genes: (BDGL_002282 and mmsB) or (cryL1 and fadJ and dcaH and BDGL_001635 and BDGL_002314 and fadB)
2. 3-isopropylmalate dehydrogenase
   NAD + 2-Isopropylmalate -> NADH + CO2 + 4MOP  (cytosol)
Subsystem: Valine, leucine, and isoleucine metabolism

1. Succinate:(acceptor) oxidoreductase, EC 1.3.99.1
   Fumarate + FADH2 -> FAD + Succinate + H+  (cytosol)
   Genes: sdhC or sdhD or (sdhB and sdhA)
Subsystem: Carbon fixation pathways in prokaryotes

1. 2-Oxoglutarate dehydrogenase complex, EC 1.2.1.M9, 1.2.4.2, 1.8.1.4
   NAD + CoA + 2-Oxoglutarate <-> NADH + CO2 + Succinyl-CoA  (cytosol)
   Genes: sucA or lpdG or sucB
Subsystem: superpathway of cytosolic glycolysis (plants), pyruvate dehydrogenase and TCA cycle

1. potassium transport out via proton antiport, EC 2.A.37.-.-
   H+ [extracellular space] + K+ [cytosol] <-> H+ [cytosol] + K+ [extracellular space]
   Genes: ntpJ or trkA
Subsystem: Channel-type facilitator

1. (R,R)-tartrate carboxy-lyase (D-glycerate-forming), EC 4.1.1.73
   H+ + Tartrate -> CO2 + Glycerate  (cytosol)
   Genes: yeaU
Subsystem: Carbohydrates and related molecules

1. UDPglucose:D-glucose-6-phosphate 1-alpha-D-glucosyltransferase, EC 2.4.1.15
   UDP-glucose + D-glucose-6-phosphate <-> UDP + Trehalose 6-phosphate  (cytosol)
   Genes: otsA
Subsystem: trehalose biosynthesis I

1. adenylate kinase (Inorganic triphosphate)
   AMP + Triphosphate <-> ADP + PPi  (cytosol)
   Genes: adk
Subsystem: Nucleotide Metabolism

1. 4-Nitrophenyl phosphate phosphohydrolase, EC 3.1.3.1, 3.1.3.2, 3.1.3.41
   H2O + 4-Nitrophenyl phosphate -> Phosphate + PNP  (cytosol)
   Genes: BDGL_003376
Subsystem: Aminobenzoate degradation

1. (S)-dihydroorotate:quinone oxidoreductase, EC 1.3.3.1, 1.3.5.2
   S-Dihydroorotate + Ubiquinone-8 -> Orotate + Ubiquinol-8  (cytosol)
   Genes: pyrD
Subsystem: superpathway of histidine, purine, and pyrimidine biosynthesis

1. Potassium uptake, EC 1.A.1.-.-
   K+ [extracellular space] <-> K+ [cytosol]
   Genes: BDGL_003521 and BDGL_002778
Subsystem: Transport, Outer Membrane Porin

1. Ferredoxin:NADP+ oxidoreductase, EC 1.18.1.2
   NADP + H+ + Reducedferredoxin <-> NADPH + Oxidizedferredoxin  (cytosol)
   Genes: fpr and fpr
Subsystem: Respiration

1. pyruvate carboxy-lyase (acetaldehyde-forming), EC 4.1.1.1
   Pyruvate + H+ <-> CO2 + Acetaldehyde  (cytosol)
   Genes: pdc1
Subsystem: pyruvate fermentation to ethanol II

1. glycinamide ribonucleotide transformylase, EC 2.1.2.-
   ATP + Formate + GAR -> ADP + Phosphate + H+ + N-Formyl-GAR  (cytosol)
   Genes: purT
Subsystem: superpathway of purine nucleotides de novo biosynthesis II

1. fatty-acid--CoA ligase (octadecenoate)
   ATP + CoA + octadecenoate -> PPi + AMP + Octadecenoyl-CoA  (cytosol)
   Genes: fadD and BDGL_003039 and acsF2 and dhbF and fadD and BDGL_003309
Subsystem: Fatty acid activation

1. heptosyltransferase I (LPS core synthesis), EC 2.4.-.-
   3 H+ + kdo2-lipid a + ADP-L-glycero-D-manno-heptose -> ADP + heptosyl-kdo2-lipidA  (cytosol)
2. heptosyltransferase II (LPS core synthesis), EC 2.-.-.-
   ADP-L-glycero-D-manno-heptose + heptosyl-kdo2-lipidA -> ADP + heptosyl-heptosyl-kdo2-lipidA  (cytosol)
Subsystem: Lipid A-core biosynthesis (E. coli K-12)

1. b-ketoacyl synthetase (n-C18:1)
   15 NADPH + Acetyl-CoA + 22 H+ + 8 Malonyl-CoA -> 7 H2O + 15 NADP + 9 CoA + 8 CO2 + octadecenoate  (cytosol)
Subsystem: Fatty acid synthesis

1. L-Aspartate-4-semialdehyde hydro-lyase (adding pyruvate and cyclizing), EC 4.2.1.52
   Pyruvate + L-Aspartate4-semialdehyde -> 2 H2O + H+ + Dihydrodipicolinate  (cytosol)
Subsystem: L-lysine biosynthesis I

1. diaminopimelate dehydrogenase
   NADPH + NH3 + 2 H+ + tetrahydrodipicolinate -> NADP + meso-2,6-Diaminopimelate  (cytosol)
Subsystem: Threonine and Lysine Metabolism

1. trans-hexaprenyltranstransferase, EC 2.5.1.-, 2.5.1.30
   Isopentenyldiphosphate + all-trans-Hexaprenyl diphosphate -> PPi + H+ + all-trans-Heptaprenyl diphosphate  (cytosol)
Subsystem: Teichoic acid biosynthesis